Peptidoglycan biosynthesis in Xanthomonas axonopodis pv. citrumelo F1
Subsystem of Path2Models BMID000000140225, a genome-scale metabolic model of Xanthomonas axonopodis pv. citrumelo F1. It holds 14 reactions and 11 genes.
The model assigns no subsystems; reactions are grouped by the KEGG pathway of their KEGG reaction, so a group may be only a fragment of its pathway. Arrows are two-way because the pipeline did not curate directions.

reaction | equation | compartment | EC | gene rule | PMID
UDP-N-acetylmuramoyl-L-alanyl-D-glutamyl-meso-2,6-diaminoheptanedioate:D-alanyl-D-alanine ligase(ADP-forming) | H(+) + UDP-N-acetylmuramoyl-L-alanyl-D-glutamyl-6-carboxy-L-lysyl-D-alanyl-D-alanine + ADP + phosphate ⇌ UDP-N-acetylmuramoyl-L-alanyl-D-gamma-glutamyl-meso-2,6-diaminoheptanedioate(4-) + ATP + D-alanyl-D-alanine | intracellular | 6.3.2.10, 6.3.2.15 | XACM_0772 | -
D-alanine:D-alanine ligase (ADP-forming) | H(+) + D-alanyl-D-alanine + ADP + phosphate ⇌ 2 D-alanine zwitterion + ATP | intracellular | 6.3.2.4 | XACM_0226 or XACM_0777 | -
UDP-N-acetylmuramoyl-L-alanyl-D-glutamyl-L-lysine:alanyl-D-alanine ligase (ADP-forming) | H(+) + ADP + UDP-N-acetyl-alpha-D-muramoyl-L-alanyl-gamma-D-glutamyl-L-lysyl-D-alanyl-D-alanine + phosphate ⇌ ATP + D-alanyl-D-alanine + UDP-N-acetylmuramoyl-L-alanyl-D-gamma-glutamyl-L-lysine(3-) | intracellular | 6.3.2.10 | XACM_0772 | -
UDP-N-acetylmuramoyl-L-alanyl-D-glutamate:(L)-meso-2,6-diaminoheptanedioate gamma-ligase (ADP-forming) | H(+) + UDP-N-acetylmuramoyl-L-alanyl-D-gamma-glutamyl-meso-2,6-diaminoheptanedioate(4-) + ADP + phosphate ⇌ ATP + meso-2,6-diaminopimelic acid dizwitterion + UDP-N-acetylmuramoyl-L-alanyl-D-glutamate(4-) | intracellular | 6.3.2.13 | XACM_0771 | -
UDP-N-acetylmuramoyl-L-alanine:D-glutamate ligase(ADP-forming) | H(+) + ADP + phosphate + UDP-N-acetylmuramoyl-L-alanyl-D-glutamate(4-) ⇌ UDP-N-acetylmuramoyl-L-alaninate(3-) + ATP + D-glutamate | intracellular | 6.3.2.9 | XACM_2840 | -
UDP-N-acetylmuramate:L-alanine ligase (ADP-forming) | H(+) + UDP-N-acetylmuramoyl-L-alaninate(3-) + ADP + phosphate ⇌ ATP + L-alanine zwitterion + UDP-N-acetyl-alpha-D-muramate | intracellular | 6.3.2.8 | XACM_0776 | -
UDP-N-acetylmuramate:NADP+ oxidoreductase | H(+) + NADH(2-) + UDP-N-acetyl-3-O-(1-carboxylatovinyl)-alpha-D-glucosamine ⇌ UDP-N-acetyl-alpha-D-muramate + NAD(+) | intracellular | 1.1.1.158 | XACM_1827 | -
UDP-N-acetylmuramate:NADP+ oxidoreductase | H(+) + UDP-N-acetyl-3-O-(1-carboxylatovinyl)-alpha-D-glucosamine + NADPH ⇌ NADP(+) + UDP-N-acetyl-alpha-D-muramate | intracellular | 1.1.1.158 | XACM_1827 | -
undecaprenyl-diphosphate phosphohydrolase | H2O + Undecaprenyl diphosphate ⇌ H(+) + ditrans,octacis-undecaprenyl phosphate + phosphate | intracellular | 3.6.1.27 | XACM_0188 | -
UDPMurAc(oyl-L-Ala-D-gamma-Glu-L-Lys-D-Ala-D-Ala):undecaprenyl-phosphate phospho-N-acetylmuramoyl-pentapeptide-transferase | undecaprenyldiphosphonato-N-acetylmuramoyl-L-alanyl-D-gamma-glutamyl-L-lysyl-D-alanyl-D-alanine + UMP(2-) ⇌ UDP-N-acetyl-alpha-D-muramoyl-L-alanyl-gamma-D-glutamyl-L-lysyl-D-alanyl-D-alanine + ditrans,octacis-undecaprenyl phosphate | intracellular | 2.7.8.13 | XACM_0773 | -
UDP-N-acetylmuramoyl-L-alanyl-gamma-D-glutamyl-meso-2,6-diaminopimeloyl-D-alanyl-D-alanine:undecaprenyl-phosphate phospho-N-acetylmuramoyl-pentapeptide-transferase | UDP-N-acetylmuramoyl-L-alanyl-D-glutamyl-6-carboxy-L-lysyl-D-alanyl-D-alanine + ditrans,octacis-undecaprenyl phosphate ⇌ N-acetylmuramoyl-L-alanyl-D-glutamyl-meso-2,6-diaminopimelyl-D-alanyl-D-alanine-diphosphoundecaprenol + UMP(2-) | intracellular | 2.7.8.13 | XACM_0773 | -
UDP-N-acetyl-D-glucosamine:undecaprenyl-diphospho-N-acetylmuramoyl-L-alanyl-gamma-D-glutamyl-meso-2,6-diaminopimeloyl-D-alanyl-D-alanine 4-beta-N-acetylglucosaminlytransferase | H(+) + N-acetylmuramoyl-L-alanyl-D-glutamyl-meso-2,6-diaminopimelyl-D-alanyl-D-alanine-diphosphoundecaprenyl-N-acetylglucosamine + UDP ⇌ N-acetylmuramoyl-L-alanyl-D-glutamyl-meso-2,6-diaminopimelyl-D-alanyl-D-alanine-diphosphoundecaprenol + UDP-N-acetyl-alpha-D-glucosamine(2-) | intracellular | 2.4.1.227 | XACM_0775 | -
Phosphoenolpyruvate:UDP-N-acetyl-D-glucosamine 1-carboxyvinyl-transferase | UDP-N-acetyl-alpha-D-glucosamine(2-) + phosphoenolpyruvate ⇌ UDP-N-acetyl-3-O-(1-carboxylatovinyl)-alpha-D-glucosamine + phosphate | intracellular | 2.5.1.7 | XACM_2897 | -
UDP-N-acetyl-D-glucosamine:N-acetyl-alpha-D-muramyl(oyl-L-Ala-gamma-D-Glu-L-Lys-D-Ala-D-Ala)-diphosphoundecaprenol 4-beta-N-acetylglucosaminlytransferase | H(+) + undecaprenyldiphosphonato-N-acetyl-(N-acetylglucosaminyl)muramoyl-L-alanyl-gamma-D-glutamyl-L-lysyl-D-alanyl-D-alanine + UDP ⇌ undecaprenyldiphosphonato-N-acetylmuramoyl-L-alanyl-D-gamma-glutamyl-L-lysyl-D-alanyl-D-alanine + UDP-N-acetyl-alpha-D-glucosamine(2-) | intracellular | 2.4.1.227 | XACM_0775 | -

Genes: XACM_0772, XACM_0771, XACM_0776, XACM_2840, XACM_0226, XACM_0777, XACM_2897, XACM_1827, XACM_0188, XACM_0775, XACM_0773